One subsystem of AGORA2 Salmonella enterica subsp enterica serovar Montevideo str 42N, a genome-scale metabolic model of Salmonella enterica subsp enterica serovar Montevideo str 42N, version 2.01: 1088 reactions (part 1 of 5).

1. (S)-propane-1,2-diol diffusion extracellular to periplasm
   (S)-propane-1,2-diol [extracellular space] ⇌ (S)-propane-1,2-diol [periplasm]

2. S-Propane-1,2-diol facilitated transport, periplasmatic
   (S)-propane-1,2-diol [periplasm] ⇌ (S)-propane-1,2-diol [cytosol]

3. 1,5-Diaminopentane diffusion extracellular to periplasm
   1,5-Diaminopentane [extracellular space] ⇌ 1,5-Diaminopentane [periplasm]

4. Lysine/Cadaverine antiporter, periplasmatic
   1,5-Diaminopentane [cytosol] + H+ [periplasm] + L-lysine [periplasm] ⇌ 1,5-Diaminopentane [periplasm] + H+ [cytosol] + L-lysine [cytosol]

5. L-lysine reversible transport via proton symport, periplasmatic
   H+ [periplasm] + L-lysine [periplasm] ⇌ H+ [cytosol] + L-lysine [cytosol]

6. L-lysine transport out via proton antiport (cytoplasm to extracellular), periplasmatic
   H+ [periplasm] + L-lysine [cytosol] → H+ [cytosol] + L-lysine [periplasm]

7. L-lysine diffusion extracellular to periplasm
   L-lysine [extracellular space] ⇌ L-lysine [periplasm]

8. 1,5-Diaminopentane (cadaverine) export, periplasmatic
   1,5-Diaminopentane [cytosol] → 1,5-Diaminopentane [periplasm]

9. 1-hydroxy S-ibuprofen-glucuronide diffusion extracellular to periplasm
   1-hydroxy S-ibuprofen-glucuronide [extracellular space] ⇌ 1-hydroxy S-ibuprofen-glucuronide [periplasm]

10. Glucuronate transport in via proton symport (in),1-hydroxy S-ibuprofen-glucuronide, periplasmatic
   1-hydroxy S-ibuprofen-glucuronide [periplasm] + H+ [periplasm] → 1-hydroxy S-ibuprofen-glucuronide [cytosol] + H+ [cytosol]

11. beta-glucuronidase reaction product export,1-hydroxy S-ibuprofen, periplasmatic
   1-hydroxy S-ibuprofen [cytosol] → 1-hydroxy S-ibuprofen [periplasm]

12. 1-hydroxy S-ibuprofen diffusion extracellular to periplasm
   1-hydroxy S-ibuprofen [extracellular space] ⇌ 1-hydroxy S-ibuprofen [periplasm]

13. 1-OH-midazolam-glucuronide diffusion extracellular to periplasm
   1-OH-midazolam-glucuronide [extracellular space] ⇌ 1-OH-midazolam-glucuronide [periplasm]

14. Glucuronate transport in via proton symport 1-OH-midazolam-glucuronide, periplasmatic
   1-OH-midazolam-glucuronide [periplasm] + H+ [periplasm] → 1-OH-midazolam-glucuronide [cytosol] + H+ [cytosol]

15. beta-glucuronidase reaction product export 1-OH-midazolam, periplasmatic
   1-OH-midazolam [cytosol] → 1-OH-midazolam [periplasm]

16. 1-OH-midazolam diffusion extracellular to periplasm
   1-OH-midazolam [extracellular space] ⇌ 1-OH-midazolam [periplasm]

17. 2-Dehydro-3-deoxy-D-gluconate diffusion extracellular to periplasm
   2-Dehydro-3-deoxy-D-gluconate [extracellular space] ⇌ 2-Dehydro-3-deoxy-D-gluconate [periplasm]

18. 2-dehydro-3-deoxy-D-gluconate transport via proton symport, reversible, periplasmatic
   2-Dehydro-3-deoxy-D-gluconate [periplasm] + H+ [periplasm] ⇌ 2-Dehydro-3-deoxy-D-gluconate [cytosol] + H+ [cytosol]

19. 2-Demethylmenaquinone 8 diffusion extracellular to periplasm
   2-Demethylmenaquinone 8 [extracellular space] ⇌ 2-Demethylmenaquinone 8 [periplasm]

20. 2-Demethylmenaquinone 8 uptake via ABC transporter, periplasmatic
   2-Demethylmenaquinone 8 [periplasm] + ATP [cytosol] + H2O [cytosol] → 2-Demethylmenaquinone 8 [cytosol] + ADP [cytosol] + H+ [cytosol] + phosphate [cytosol]

21. 2-hydroxy-atorvastatin-acyl-glucuronide diffusion extracellular to periplasm
   2-hydroxy-atorvastatin-acyl-glucuronide [extracellular space] ⇌ 2-hydroxy-atorvastatin-acyl-glucuronide [periplasm]

22. Glucuronate transport in via proton symport 2-hydroxy-atorvastatin-acyl-glucuronide, periplasmatic
   2-hydroxy-atorvastatin-acyl-glucuronide [periplasm] + H+ [periplasm] → 2-hydroxy-atorvastatin-acyl-glucuronide [cytosol] + H+ [cytosol]

23. beta-glucuronidase reaction product export 2-hydroxy-atorvastatin-acid / ortho-hydroxy-atorvastatin acid, periplasmatic
   2-hydroxy-atorvastatin-acid / ortho-hydroxy-atorvastatin acid [cytosol] → 2-hydroxy-atorvastatin-acid / ortho-hydroxy-atorvastatin acid [periplasm]

24. 2-hydroxy-atorvastatin-acid / ortho-hydroxy-atorvastatin acid diffusion extracellular to periplasm
   2-hydroxy-atorvastatin-acid / ortho-hydroxy-atorvastatin acid [extracellular space] ⇌ 2-hydroxy-atorvastatin-acid / ortho-hydroxy-atorvastatin acid [periplasm]

25. 2-hydroxy-atorvastatin-lactone-glucuronide diffusion extracellular to periplasm
   2-hydroxy-atorvastatin-lactone-glucuronide [extracellular space] ⇌ 2-hydroxy-atorvastatin-lactone-glucuronide [periplasm]

26. Glucuronate transport in via proton symport 2-hydroxy-atorvastatin-lactone-glucuronide, periplasmatic
   2-hydroxy-atorvastatin-lactone-glucuronide [periplasm] + H+ [periplasm] → 2-hydroxy-atorvastatin-lactone-glucuronide [cytosol] + H+ [cytosol]

27. beta-glucuronidase reaction product export 2-hydroxy-atorvastatin-lactone / ortho-hydroxy-atorvastatin lactone, periplasmatic
   2-hydroxy-atorvastatin-lactone / ortho-hydroxy-atorvastatin lactone [cytosol] → 2-hydroxy-atorvastatin-lactone / ortho-hydroxy-atorvastatin lactone [periplasm]

28. 2-hydroxy-atorvastatin-lactone / ortho-hydroxy-atorvastatin lactone diffusion extracellular to periplasm
   2-hydroxy-atorvastatin-lactone / ortho-hydroxy-atorvastatin lactone [extracellular space] ⇌ 2-hydroxy-atorvastatin-lactone / ortho-hydroxy-atorvastatin lactone [periplasm]

29. 2-hydroxy S-ibuprofen-glucuronide diffusion extracellular to periplasm
   2-hydroxy S-ibuprofen-glucuronide [extracellular space] ⇌ 2-hydroxy S-ibuprofen-glucuronide [periplasm]

30. Glucuronate transport in via proton symport (in),2-hydroxy S-ibuprofen-glucuronide, periplasmatic
   2-hydroxy S-ibuprofen-glucuronide [periplasm] + H+ [periplasm] → 2-hydroxy S-ibuprofen-glucuronide [cytosol] + H+ [cytosol]

31. beta-glucuronidase reaction product export,2-hydroxy-S-ibuprofen, periplasmatic
   2-hydroxy-S-ibuprofen [cytosol] → 2-hydroxy-S-ibuprofen [periplasm]

32. 2-hydroxy-S-ibuprofen diffusion extracellular to periplasm
   2-hydroxy-S-ibuprofen [extracellular space] ⇌ 2-hydroxy-S-ibuprofen [periplasm]

33. 2-Hydroxy Carbamazepine Glucuronide diffusion extracellular to periplasm
   2-Hydroxy Carbamazepine Glucuronide [extracellular space] ⇌ 2-Hydroxy Carbamazepine Glucuronide [periplasm]

34. Glucuronate transport in via proton symport 2-Hydroxy Carbamazepine Glucuronide, periplasmatic
   2-Hydroxy Carbamazepine Glucuronide [periplasm] + H+ [periplasm] → 2-Hydroxy Carbamazepine Glucuronide [cytosol] + H+ [cytosol]

35. beta-glucuronidase reaction product export 2-Hydroxycarbamazepine, periplasmatic
   2-Hydroxycarbamazepine [cytosol] → 2-Hydroxycarbamazepine [periplasm]

36. 2-Hydroxycarbamazepine diffusion extracellular to periplasm
   2-Hydroxycarbamazepine [extracellular space] ⇌ 2-Hydroxycarbamazepine [periplasm]

37. 2-Hydroxymetronidazole Glucuronide diffusion extracellular to periplasm
   2-Hydroxymetronidazole Glucuronide [extracellular space] ⇌ 2-Hydroxymetronidazole Glucuronide [periplasm]

38. Glucuronate transport in via proton symport 2-Hydroxymetronidazole Glucuronide, periplasmatic
   2-Hydroxymetronidazole Glucuronide [periplasm] + H+ [periplasm] → 2-Hydroxymetronidazole Glucuronide [cytosol] + H+ [cytosol]

39. beta-glucuronidase reaction product export 2-Hydroxymetronidazole, periplasmatic
   2-Hydroxymetronidazole [cytosol] → 2-Hydroxymetronidazole [periplasm]

40. 2-Hydroxymetronidazole diffusion extracellular to periplasm
   2-Hydroxymetronidazole [extracellular space] ⇌ 2-Hydroxymetronidazole [periplasm]

41. (3,4-dihydroxyphenyl)acetate diffusion extracellular to periplasm
   (3,4-dihydroxyphenyl)acetate [extracellular space] ⇌ (3,4-dihydroxyphenyl)acetate [periplasm]

42. (3,4-dihydroxyphenyl)acetate transport in via proton symport reversible, periplasmatic
   (3,4-dihydroxyphenyl)acetate [periplasm] + H+ [periplasm] ⇌ (3,4-dihydroxyphenyl)acetate [cytosol] + H+ [cytosol]

43. L-dopa diffusion extracellular to periplasm
   L-dopa [extracellular space] ⇌ L-dopa [periplasm]

44. L-Dopa/Dopamine antiport, periplasmatic
   L-dopa [periplasm] + Dopamine [cytosol] ⇌ L-dopa [cytosol] + Dopamine [periplasm]

45. Dopamine diffusion extracellular to periplasm
   Dopamine [extracellular space] ⇌ Dopamine [periplasm]

46. 3-hydroxy S-ibuprofen-glucuronide diffusion extracellular to periplasm
   3-hydroxy S-ibuprofen-glucuronide [extracellular space] ⇌ 3-hydroxy S-ibuprofen-glucuronide [periplasm]

47. Glucuronate transport in via proton symport (in),3-hydroxy S-ibuprofen-glucuronide, periplasmatic
   3-hydroxy S-ibuprofen-glucuronide [periplasm] + H+ [periplasm] → 3-hydroxy S-ibuprofen-glucuronide [cytosol] + H+ [cytosol]

48. beta-glucuronidase reaction product export,3-hydroxy S-ibuprofen, periplasmatic
   3-hydroxy S-ibuprofen [cytosol] → 3-hydroxy S-ibuprofen [periplasm]

49. 3-hydroxy S-ibuprofen diffusion extracellular to periplasm
   3-hydroxy S-ibuprofen [extracellular space] ⇌ 3-hydroxy S-ibuprofen [periplasm]

50. 3-Hydroxyphenylacetate diffusion extracellular to periplasm
   3-Hydroxyphenylacetate [extracellular space] ⇌ 3-Hydroxyphenylacetate [periplasm]

51. 3-Hydroxyphenylacetate transport in via proton symport reversible, periplasmatic
   3-Hydroxyphenylacetate [periplasm] + H+ [periplasm] ⇌ 3-Hydroxyphenylacetate [cytosol] + H+ [cytosol]

52. beta-glucuronidase reaction product export 3-methoxy-acetaminophen, periplasmatic
   3-methoxy-acetaminophen [cytosol] → 3-methoxy-acetaminophen [periplasm]

53. 3-methoxy-acetaminophen diffusion extracellular to periplasm
   3-methoxy-acetaminophen [extracellular space] ⇌ 3-methoxy-acetaminophen [periplasm]

54. 3-Hydroxy Carbamazepine Glucuronide diffusion extracellular to periplasm
   3-Hydroxy Carbamazepine Glucuronide [extracellular space] ⇌ 3-Hydroxy Carbamazepine Glucuronide [periplasm]

55. Glucuronate transport in via proton symport 3-Hydroxy Carbamazepine Glucuronide, periplasmatic
   3-Hydroxy Carbamazepine Glucuronide [periplasm] + H+ [periplasm] → 3-Hydroxy Carbamazepine Glucuronide [cytosol] + H+ [cytosol]

56. beta-glucuronidase reaction product export 3-Hydroxycarbamazepine, periplasmatic
   3-Hydroxycarbamazepine [cytosol] → 3-Hydroxycarbamazepine [periplasm]

57. 3-Hydroxycarbamazepine diffusion extracellular to periplasm
   3-Hydroxycarbamazepine [extracellular space] ⇌ 3-Hydroxycarbamazepine [periplasm]

58. 3-Hydroxydesloratadine Glucuronide diffusion extracellular to periplasm
   3-Hydroxydesloratadine Glucuronide [extracellular space] ⇌ 3-Hydroxydesloratadine Glucuronide [periplasm]

59. Glucuronate transport in via proton symport 3-Hydroxydesloratadine Glucuronide, periplasmatic
   3-Hydroxydesloratadine Glucuronide [periplasm] + H+ [periplasm] → 3-Hydroxydesloratadine Glucuronide [cytosol] + H+ [cytosol]

60. beta-glucuronidase reaction product export 3-Hydroxydesloratadine, periplasmatic
   3-Hydroxydesloratadine [cytosol] → 3-Hydroxydesloratadine [periplasm]

61. 3-Hydroxydesloratadine diffusion extracellular to periplasm
   3-Hydroxydesloratadine [extracellular space] ⇌ 3-Hydroxydesloratadine [periplasm]

62. 3-Hydroxy N-Desethylamiodarone Glucuronide (3-Hydroxy_MDEA_Glc) (M15) diffusion extracellular to periplasm
   3-Hydroxy N-Desethylamiodarone Glucuronide (3-Hydroxy_MDEA_Glc) (M15) [extracellular space] ⇌ 3-Hydroxy N-Desethylamiodarone Glucuronide (3-Hydroxy_MDEA_Glc) (M15) [periplasm]

63. Glucuronate transport in via proton symport 3-Hydroxy N-Desethylamiodarone Glucuronide (3-Hydroxy_MDEA_Glc) (M15), periplasmatic
   3-Hydroxy N-Desethylamiodarone Glucuronide (3-Hydroxy_MDEA_Glc) (M15) [periplasm] + H+ [periplasm] → 3-Hydroxy N-Desethylamiodarone Glucuronide (3-Hydroxy_MDEA_Glc) (M15) [cytosol] + H+ [cytosol]

64. beta-glucuronidase reaction product export 3-Hydroxy N-Desethylamiodarone (3-Hydroxy_MDEA) (M8), periplasmatic
   3-Hydroxy N-Desethylamiodarone (3-Hydroxy_MDEA) (M8) [cytosol] → 3-Hydroxy N-Desethylamiodarone (3-Hydroxy_MDEA) (M8) [periplasm]

65. 3-Hydroxy N-Desethylamiodarone (3-Hydroxy_MDEA) (M8) diffusion extracellular to periplasm
   3-Hydroxy N-Desethylamiodarone (3-Hydroxy_MDEA) (M8) [extracellular space] ⇌ 3-Hydroxy N-Desethylamiodarone (3-Hydroxy_MDEA) (M8) [periplasm]

66. 3-Hydroxymorphinan O-Glucuronide diffusion extracellular to periplasm
   3-Hydroxymorphinan O-Glucuronide [extracellular space] ⇌ 3-Hydroxymorphinan O-Glucuronide [periplasm]

67. Glucuronate transport in via proton symport 3-Hydroxymorphinan O-Glucuronide, periplasmatic
   3-Hydroxymorphinan O-Glucuronide [periplasm] + H+ [periplasm] → 3-Hydroxymorphinan O-Glucuronide [cytosol] + H+ [cytosol]

68. beta-glucuronidase reaction product export 3-Hydroxymorphinan, periplasmatic
   3-Hydroxymorphinan [cytosol] → 3-Hydroxymorphinan [periplasm]

69. 3-Hydroxymorphinan diffusion extracellular to periplasm
   3-Hydroxymorphinan [extracellular space] ⇌ 3-Hydroxymorphinan [periplasm]

70. 4-Aminobutanoate diffusion extracellular to periplasm
   4-Aminobutanoate [extracellular space] ⇌ 4-Aminobutanoate [periplasm]

71. Transport of 4-Aminobutyrate  via Proton Symport, Reversible, periplasmatic
   4-Aminobutanoate [periplasm] + H+ [periplasm] ⇌ 4-Aminobutanoate [cytosol] + H+ [cytosol]

72. 4-Dehydroxytempol 1-O-Glucuronide diffusion extracellular to periplasm
   4-Dehydroxytempol 1-O-Glucuronide [extracellular space] ⇌ 4-Dehydroxytempol 1-O-Glucuronide [periplasm]

73. Glucuronate transport in via proton symport 4-Dehydroxytempol 1-O-Glucuronide, periplasmatic
   4-Dehydroxytempol 1-O-Glucuronide [periplasm] + H+ [periplasm] → 4-Dehydroxytempol 1-O-Glucuronide [cytosol] + H+ [cytosol]

74. beta-glucuronidase reaction product export 4-Dehydroxytempol, periplasmatic
   4-Dehydroxytempol [cytosol] → 4-Dehydroxytempol [periplasm]

75. 4-Dehydroxytempol diffusion extracellular to periplasm
   4-Dehydroxytempol [extracellular space] ⇌ 4-Dehydroxytempol [periplasm]

76. 4-OH-midazolam-glucuronide diffusion extracellular to periplasm
   4-OH-midazolam-glucuronide [extracellular space] ⇌ 4-OH-midazolam-glucuronide [periplasm]

77. Glucuronate transport in via proton symport 4-OH-midazolam-glucuronide, periplasmatic
   4-OH-midazolam-glucuronide [periplasm] + H+ [periplasm] → 4-OH-midazolam-glucuronide [cytosol] + H+ [cytosol]

78. (4-hydroxyphenyl)acetaldehyde diffusion extracellular to periplasm
   (4-hydroxyphenyl)acetaldehyde [extracellular space] ⇌ (4-hydroxyphenyl)acetaldehyde [periplasm]

79. (4-hydroxyphenyl)acetaldehyde transport in via proton symport reversible, periplasmatic
   (4-hydroxyphenyl)acetaldehyde [periplasm] + H+ [periplasm] ⇌ (4-hydroxyphenyl)acetaldehyde [cytosol] + H+ [cytosol]

80. beta-glucuronidase reaction product export 4-OH-midazolam, periplasmatic
   4-OH-midazolam [cytosol] → 4-OH-midazolam [periplasm]

81. 4-OH-midazolam diffusion extracellular to periplasm
   4-OH-midazolam [extracellular space] ⇌ 4-OH-midazolam [periplasm]

82. 4-Hydroxydiclofenac Glucuronide diffusion extracellular to periplasm
   4-Hydroxydiclofenac Glucuronide [extracellular space] ⇌ 4-Hydroxydiclofenac Glucuronide [periplasm]

83. Glucuronate transport in via proton symport 4-Hydroxydiclofenac Glucuronide, periplasmatic
   4-Hydroxydiclofenac Glucuronide [periplasm] + H+ [periplasm] → 4-Hydroxydiclofenac Glucuronide [cytosol] + H+ [cytosol]

84. beta-glucuronidase reaction product export 4-Hydroxydiclofenac, periplasmatic
   4-Hydroxydiclofenac [cytosol] → 4-Hydroxydiclofenac [periplasm]

85. 4-Hydroxydiclofenac diffusion extracellular to periplasm
   4-Hydroxydiclofenac [extracellular space] ⇌ 4-Hydroxydiclofenac [periplasm]

86. 4-Hydroxybenzyl Ketoprofen Glucuronide diffusion extracellular to periplasm
   4-Hydroxybenzyl Ketoprofen Glucuronide [extracellular space] ⇌ 4-Hydroxybenzyl Ketoprofen Glucuronide [periplasm]

87. Glucuronate transport in via proton symport 4-Hydroxybenzyl Ketoprofen Glucuronide, periplasmatic
   4-Hydroxybenzyl Ketoprofen Glucuronide [periplasm] + H+ [periplasm] → 4-Hydroxybenzyl Ketoprofen Glucuronide [cytosol] + H+ [cytosol]

88. beta-glucuronidase reaction product export 4-Hydroxybenzyl Ketoprofen, periplasmatic
   4-Hydroxybenzyl Ketoprofen [cytosol] → 4-Hydroxybenzyl Ketoprofen [periplasm]

89. 4-Hydroxybenzyl Ketoprofen diffusion extracellular to periplasm
   4-Hydroxybenzyl Ketoprofen [extracellular space] ⇌ 4-Hydroxybenzyl Ketoprofen [periplasm]

90. 4-Hydroxy Levamisole Glucuronide diffusion extracellular to periplasm
   4-Hydroxy Levamisole Glucuronide [extracellular space] ⇌ 4-Hydroxy Levamisole Glucuronide [periplasm]

91. Glucuronate transport in via proton symport 4-Hydroxy Levamisole Glucuronide, periplasmatic
   4-Hydroxy Levamisole Glucuronide [periplasm] + H+ [periplasm] → 4-Hydroxy Levamisole Glucuronide [cytosol] + H+ [cytosol]

92. beta-glucuronidase reaction product export 4-Hydroxy Levamisole (M1), periplasmatic
   4-Hydroxy Levamisole (M1) [cytosol] → 4-Hydroxy Levamisole (M1) [periplasm]

93. 4-Hydroxy Levamisole (M1) diffusion extracellular to periplasm
   4-Hydroxy Levamisole (M1) [extracellular space] ⇌ 4-Hydroxy Levamisole (M1) [periplasm]

94. 4-Hydroxymethamphetamine Glucuronide diffusion extracellular to periplasm
   4-Hydroxymethamphetamine Glucuronide [extracellular space] ⇌ 4-Hydroxymethamphetamine Glucuronide [periplasm]

95. Glucuronate transport in via proton symport 4-Hydroxymethamphetamine Glucuronide, periplasmatic
   4-Hydroxymethamphetamine Glucuronide [periplasm] + H+ [periplasm] → 4-Hydroxymethamphetamine Glucuronide [cytosol] + H+ [cytosol]

96. beta-glucuronidase reaction product export 4-Hydroxymethamphetamine, periplasmatic
   4-Hydroxymethamphetamine [cytosol] → 4-Hydroxymethamphetamine [periplasm]

97. 4-Hydroxymethamphetamine diffusion extracellular to periplasm
   4-Hydroxymethamphetamine [extracellular space] ⇌ 4-Hydroxymethamphetamine [periplasm]

98. 4-Hydroxypropranolol Glucuronide diffusion extracellular to periplasm
   4-Hydroxypropranolol Glucuronide [extracellular space] ⇌ 4-Hydroxypropranolol Glucuronide [periplasm]

99. Glucuronate transport in via proton symport 4-Hydroxypropranolol Glucuronide, periplasmatic
   4-Hydroxypropranolol Glucuronide [periplasm] + H+ [periplasm] → 4-Hydroxypropranolol Glucuronide [cytosol] + H+ [cytosol]

100. beta-glucuronidase reaction product export 4-Hydroxypropanolol, periplasmatic
   4-Hydroxypropanolol [cytosol] → 4-Hydroxypropanolol [periplasm]

101. 4-Hydroxypropanolol diffusion extracellular to periplasm
   4-Hydroxypropanolol [extracellular space] ⇌ 4-Hydroxypropanolol [periplasm]

102. 4-Hydroxy Triazolam Glucuronide diffusion extracellular to periplasm
   4-Hydroxy Triazolam Glucuronide [extracellular space] ⇌ 4-Hydroxy Triazolam Glucuronide [periplasm]

103. Glucuronate transport in via proton symport 4-Hydroxy Triazolam Glucuronide, periplasmatic
   4-Hydroxy Triazolam Glucuronide [periplasm] + H+ [periplasm] → 4-Hydroxy Triazolam Glucuronide [cytosol] + H+ [cytosol]

104. beta-glucuronidase reaction product export 4-Hydroxytriazolam, periplasmatic
   4-Hydroxytriazolam [cytosol] → 4-Hydroxytriazolam [periplasm]

105. 4-Hydroxytriazolam diffusion extracellular to periplasm
   4-Hydroxytriazolam [extracellular space] ⇌ 4-Hydroxytriazolam [periplasm]

106. 4-Hydroxyvoriconazole Glucuronide diffusion extracellular to periplasm
   4-Hydroxyvoriconazole Glucuronide [extracellular space] ⇌ 4-Hydroxyvoriconazole Glucuronide [periplasm]

107. Glucuronate transport in via proton symport 4-Hydroxyvoriconazole Glucuronide, periplasmatic
   4-Hydroxyvoriconazole Glucuronide [periplasm] + H+ [periplasm] → 4-Hydroxyvoriconazole Glucuronide [cytosol] + H+ [cytosol]

108. beta-glucuronidase reaction product export 4-Hydroxyvoriconazole, periplasmatic
   4-Hydroxyvoriconazole [cytosol] → 4-Hydroxyvoriconazole [periplasm]

109. 4-Hydroxyvoriconazole diffusion extracellular to periplasm
   4-Hydroxyvoriconazole [extracellular space] ⇌ 4-Hydroxyvoriconazole [periplasm]

110. 5-aminosalicylic acid (Mesalamine) diffusion extracellular to periplasm
   5-Aminosalicylic Acid (Mesalamine) [extracellular space] ⇌ 5-Aminosalicylic Acid (Mesalamine) [periplasm]

111. 5-aminosalicylic acid permease, periplasmatic
   5-Aminosalicylic Acid (Mesalamine) [periplasm] ⇌ 5-Aminosalicylic Acid (Mesalamine) [cytosol]

112. 5-Fluorouracil diffusion extracellular to periplasm
   5-Fluorouracil [extracellular space] ⇌ 5-Fluorouracil [periplasm]

113. 5-Fluorouracil transport via Faciliated Diffusion, periplasmatic
   5-Fluorouracil [periplasm] ⇌ 5-Fluorouracil [cytosol]

114. 5-hydroxy-fluvastatin-glucuronide diffusion extracellular to periplasm
   5-hydroxy-fluvastatin-glucuronide [extracellular space] ⇌ 5-hydroxy-fluvastatin-glucuronide [periplasm]

115. Glucuronate transport in via proton symport 5-hydroxy-fluvastatin-glucuronide, periplasmatic
   5-hydroxy-fluvastatin-glucuronide [periplasm] + H+ [periplasm] → 5-hydroxy-fluvastatin-glucuronide [cytosol] + H+ [cytosol]

116. beta-glucuronidase reaction product export 5-hydroxy-fluvastatin, periplasmatic
   5-hydroxy-fluvastatin [cytosol] → 5-hydroxy-fluvastatin [periplasm]

117. 5-hydroxy-fluvastatin diffusion extracellular to periplasm
   5-hydroxy-fluvastatin [extracellular space] ⇌ 5-hydroxy-fluvastatin [periplasm]

118. 5-Hydroxy-Sulfapyridine-O-Glucuronide diffusion extracellular to periplasm
   5-Hydroxy-Sulfapyridine-O-Glucuronide [extracellular space] ⇌ 5-Hydroxy-Sulfapyridine-O-Glucuronide [periplasm]

119. Glucuronate transport in via proton symport 5-Hydroxy-Sulfapyridine-O-Glucuronide, periplasmatic
   5-Hydroxy-Sulfapyridine-O-Glucuronide [periplasm] + H+ [periplasm] → 5-Hydroxy-Sulfapyridine-O-Glucuronide [cytosol] + H+ [cytosol]

120. beta-glucuronidase reaction product export 5-Hydroxy-Sulfapyridine, periplasmatic
   5-Hydroxy-Sulfapyridine [cytosol] → 5-Hydroxy-Sulfapyridine [periplasm]

121. 5-Hydroxy-Sulfapyridine diffusion extracellular to periplasm
   5-Hydroxy-Sulfapyridine [extracellular space] ⇌ 5-Hydroxy-Sulfapyridine [periplasm]

122. 6-beta-OH-gliclazide-glucuronide diffusion extracellular to periplasm
   6-beta-OH-gliclazide-glucuronide [extracellular space] ⇌ 6-beta-OH-gliclazide-glucuronide [periplasm]

123. Glucuronate transport in via proton symport 6-beta-OH-gliclazide-glucuronide, periplasmatic
   6-beta-OH-gliclazide-glucuronide [periplasm] + H+ [periplasm] → 6-beta-OH-gliclazide-glucuronide [cytosol] + H+ [cytosol]

124. beta-glucuronidase reaction product export 6-beta-OH-gliclazide, periplasmatic
   6-beta-OH-gliclazide [cytosol] → 6-beta-OH-gliclazide [periplasm]

125. 6-beta-OH-gliclazide diffusion extracellular to periplasm
   6-beta-OH-gliclazide [extracellular space] ⇌ 6-beta-OH-gliclazide [periplasm]

126. 6-hydroxy-fluvastatin-glucuronide diffusion extracellular to periplasm
   6-hydroxy-fluvastatin-glucuronide [extracellular space] ⇌ 6-hydroxy-fluvastatin-glucuronide [periplasm]

127. Glucuronate transport in via proton symport 6-hydroxy-fluvastatin-glucuronide, periplasmatic
   6-hydroxy-fluvastatin-glucuronide [periplasm] + H+ [periplasm] → 6-hydroxy-fluvastatin-glucuronide [cytosol] + H+ [cytosol]

128. beta-glucuronidase reaction product export 6-hydroxy-fluvastatin, periplasmatic
   6-hydroxy-fluvastatin [cytosol] → 6-hydroxy-fluvastatin [periplasm]

129. 6-hydroxy-fluvastatin diffusion extracellular to periplasm
   6-hydroxy-fluvastatin [extracellular space] ⇌ 6-hydroxy-fluvastatin [periplasm]

130. 7-Aminoclonazepam diffusion extracellular to periplasm
   7-Aminoclonazepam [extracellular space] ⇌ 7-Aminoclonazepam [periplasm]

131. 7-beta-OH-gliclazide-glucuronide diffusion extracellular to periplasm
   7-beta-OH-gliclazide-glucuronide [extracellular space] ⇌ 7-beta-OH-gliclazide-glucuronide [periplasm]

132. Glucuronate transport in via proton symport (in),7-beta-OH-gliclazide-glucuronide, periplasmatic
   7-beta-OH-gliclazide-glucuronide [periplasm] + H+ [periplasm] → 7-beta-OH-gliclazide-glucuronide [cytosol] + H+ [cytosol]

133. beta-glucuronidase reaction product export,7-beta-OH-gliclazide, periplasmatic
   7-beta-OH-gliclazide [cytosol] → 7-beta-OH-gliclazide [periplasm]

134. 7-beta-OH-gliclazide diffusion extracellular to periplasm
   7-beta-OH-gliclazide [extracellular space] ⇌ 7-beta-OH-gliclazide [periplasm]

135. 7-hydroxy-Efavirenz Glucuronide diffusion extracellular to periplasm
   7-hydroxy-Efavirenz Glucuronide [extracellular space] ⇌ 7-hydroxy-Efavirenz Glucuronide [periplasm]

136. Glucuronate transport in via proton symport 7-hydroxy-Efavirenz Glucuronide, periplasmatic
   7-hydroxy-Efavirenz Glucuronide [periplasm] + H+ [periplasm] → 7-hydroxy-Efavirenz Glucuronide [cytosol] + H+ [cytosol]

137. beta-glucuronidase reaction product export 7-hydroxy-Efavirenz, periplasmatic
   7-hydroxy-Efavirenz [cytosol] → 7-hydroxy-Efavirenz [periplasm]

138. 7-hydroxy-Efavirenz diffusion extracellular to periplasm
   7-hydroxy-Efavirenz [extracellular space] ⇌ 7-hydroxy-Efavirenz [periplasm]

139. 8,14-Dihydroxyefavirenz Glucuronide diffusion extracellular to periplasm
   8,14-Dihydroxyefavirenz Glucuronide [extracellular space] ⇌ 8,14-Dihydroxyefavirenz Glucuronide [periplasm]

140. Glucuronate transport in via proton symport 8 14-Dihydroxyefavirenz Glucuronide, periplasmatic
   8,14-Dihydroxyefavirenz Glucuronide [periplasm] + H+ [periplasm] → 8,14-Dihydroxyefavirenz Glucuronide [cytosol] + H+ [cytosol]

141. beta-glucuronidase reaction product export 8 14-Dihydroxyefavirenz, periplasmatic
   8,14-Dihydroxyefavirenz [cytosol] → 8,14-Dihydroxyefavirenz [periplasm]

142. 8,14-Dihydroxyefavirenz diffusion extracellular to periplasm
   8,14-Dihydroxyefavirenz [extracellular space] ⇌ 8,14-Dihydroxyefavirenz [periplasm]

143. 8-hydroxy-Efavirenz Glucuronide diffusion extracellular to periplasm
   8-hydroxy-Efavirenz Glucuronide [extracellular space] ⇌ 8-hydroxy-Efavirenz Glucuronide [periplasm]

144. Glucuronate transport in via proton symport 8-hydroxy-Efavirenz Glucuronide, periplasmatic
   8-hydroxy-Efavirenz Glucuronide [periplasm] + H+ [periplasm] → 8-hydroxy-Efavirenz Glucuronide [cytosol] + H+ [cytosol]

145. beta-glucuronidase reaction product export 8-hydroxy-Efavirenz, periplasmatic
   8-hydroxy-Efavirenz [cytosol] → 8-hydroxy-Efavirenz [periplasm]

146. 8-hydroxy-Efavirenz diffusion extracellular to periplasm
   8-hydroxy-Efavirenz [extracellular space] ⇌ 8-hydroxy-Efavirenz [periplasm]

147. N-Acetyl-5-Aminosalicylic Acid permease, periplasmatic
   N-Acetyl-5-Aminosalicylic Acid [cytosol] ⇌ N-Acetyl-5-Aminosalicylic Acid [periplasm]

148. N-Acetyl-5-Aminosalicylic Acid diffusion extracellular to periplasm
   N-Acetyl-5-Aminosalicylic Acid [extracellular space] ⇌ N-Acetyl-5-Aminosalicylic Acid [periplasm]

149. acetaldehyde diffusion extracellular to periplasm
   Acetaldehyde [extracellular space] ⇌ Acetaldehyde [periplasm]

150. Acetaldehyde Reversible Transport, periplasmatic
   Acetaldehyde [periplasm] ⇌ Acetaldehyde [cytosol]

151. N-acetyl-D-glucosamine diffusion extracellular to periplasm
   N-acetyl-D-glucosamine [extracellular space] ⇌ N-acetyl-D-glucosamine [periplasm]

152. N-acetylglucosamine transport via proton symport irreversible, periplasmatic
   N-acetyl-D-glucosamine [periplasm] + H+ [periplasm] → N-acetyl-D-glucosamine [cytosol] + H+ [cytosol]

153. N-Acetyl-D-glucosamine transport via PEP:Pyr PTS, periplasmatic
   N-acetyl-D-glucosamine [periplasm] + Phosphoenolpyruvate [cytosol] → N-acetyl-D-glucosamine 6-phosphate(2-) [cytosol] + Pyruvate [cytosol]

154. Transport of Pyruvate Reversible via Proton Symport, periplasmatic
   H+ [periplasm] + Pyruvate [periplasm] ⇌ H+ [cytosol] + Pyruvate [cytosol]

155. N-Acetylisoniazid permease, periplasmatic
   N-Acetylisoniazid [cytosol] ⇌ N-Acetylisoniazid [periplasm]

156. N-Acetylisoniazid diffusion extracellular to periplasm
   N-Acetylisoniazid [extracellular space] ⇌ N-Acetylisoniazid [periplasm]

157. Acetaminophen glucuronide diffusion extracellular to periplasm
   Acetaminophen glucuronide [extracellular space] ⇌ Acetaminophen glucuronide [periplasm]

158. Glucuronate transport in via proton symport Acetaminophen glucuronide, periplasmatic
   Acetaminophen glucuronide [periplasm] + H+ [periplasm] → Acetaminophen glucuronide [cytosol] + H+ [cytosol]

159. Acetaminophen Glucuronide diffusion extracellular to periplasm
   Acetaminophen Glucuronide [extracellular space] ⇌ Acetaminophen Glucuronide [periplasm]

160. Glucuronate transport in via proton symport Acetaminophen Glucuronide, periplasmatic
   Acetaminophen Glucuronide [periplasm] + H+ [periplasm] → Acetaminophen Glucuronide [cytosol] + H+ [cytosol]

161. beta-glucuronidase reaction product export Acetaminophen, periplasmatic
   acetaminophen/ paracetamol [cytosol] → acetaminophen/ paracetamol [periplasm]

162. acetaminophen/ paracetamol diffusion extracellular to periplasm
   acetaminophen/ paracetamol [extracellular space] ⇌ acetaminophen/ paracetamol [periplasm]

163. N-acetylneuraminate diffusion extracellular to periplasm
   N-acetylneuraminate [extracellular space] ⇌ N-acetylneuraminate [periplasm]

164. N-acetylneuraminic acid uptake via ABC transporter, periplasmatic
   N-acetylneuraminate [periplasm] + ATP [cytosol] + H2O [cytosol] → N-acetylneuraminate [cytosol] + ADP [cytosol] + H+ [cytosol] + phosphate [cytosol]

165. Acetyl 4-Aminobenzoylglycine Glucuronide diffusion extracellular to periplasm
   Acetyl 4-Aminobenzoylglycine Glucuronide [extracellular space] ⇌ Acetyl 4-Aminobenzoylglycine Glucuronide [periplasm]

166. Glucuronate transport in via proton symport Acetyl 4-Aminobenzoylglycine Glucuronide, periplasmatic
   Acetyl 4-Aminobenzoylglycine Glucuronide [periplasm] + H+ [periplasm] → Acetyl 4-Aminobenzoylglycine Glucuronide [cytosol] + H+ [cytosol]

167. beta-glucuronidase reaction product export Acetyl 4-Aminobenzoylglycine, periplasmatic
   Acetyl 4-Aminobenzoylglycine [cytosol] → Acetyl 4-Aminobenzoylglycine [periplasm]

168. Acetyl 4-Aminobenzoylglycine diffusion extracellular to periplasm
   Acetyl 4-Aminobenzoylglycine [extracellular space] ⇌ Acetyl 4-Aminobenzoylglycine [periplasm]

169. acetate diffusion extracellular to periplasm
   Acetate [extracellular space] ⇌ Acetate [periplasm]

170. acetate transporter, periplasmatic
   Acetate [periplasm] ⇌ Acetate [cytosol]

171. Adenine diffusion extracellular to periplasm
   Adenine [extracellular space] ⇌ Adenine [periplasm]

172. Adenosine diffusion extracellular to periplasm
   Adenosine [extracellular space] ⇌ Adenosine [periplasm]

173. Adenosine Transport Cnt3, periplasmatic
   Adenosine [periplasm] + H+ [periplasm] ⇌ Adenosine [cytosol] + H+ [cytosol]

174. Adenosylcobalamin diffusion extracellular to periplasm
   Adenosylcobalamin [extracellular space] ⇌ Adenosylcobalamin [periplasm]

175. Adenosylcobalamin transport via ABC system, periplasmatic
   Adenosylcobalamin [periplasm] + ATP [cytosol] + H2O [cytosol] → Adenosylcobalamin [cytosol] + ADP [cytosol] + H+ [cytosol] + phosphate [cytosol]

176. Release of B12 by SIMPle Diffusion, periplasmatic
   Adenosylcobalamin [cytosol] → Adenosylcobalamin [periplasm]

177. 2-Oxoglutarate diffusion extracellular to periplasm
   2-Oxoglutarate [extracellular space] ⇌ 2-Oxoglutarate [periplasm]

178. 2-oxoglutarate reversible transport via symport, periplasmatic
   2-Oxoglutarate [periplasm] + H+ [periplasm] ⇌ 2-Oxoglutarate [cytosol] + H+ [cytosol]

179. L-alanyl-L-aspartate diffusion extracellular to periplasm
   L-alanyl-L-aspartate [extracellular space] ⇌ L-alanyl-L-aspartate [periplasm]

180. L-alanyl-L-aspartate transport via ABC system, periplasmatic
   L-alanyl-L-aspartate [periplasm] + ATP [cytosol] + H2O [cytosol] → ADP [cytosol] + L-alanyl-L-aspartate [cytosol] + H+ [cytosol] + phosphate [cytosol]

181. L-alanyl-L-glutamine diffusion extracellular to periplasm
   L-alanyl-L-glutamine [extracellular space] ⇌ L-alanyl-L-glutamine [periplasm]

182. L-alanyl-L-glutamine transport via ABC system, periplasmatic
   L-alanyl-L-glutamine [periplasm] + ATP [cytosol] + H2O [cytosol] → ADP [cytosol] + L-alanyl-L-glutamine [cytosol] + H+ [cytosol] + phosphate [cytosol]

183. L-alanyl-L-glutamate diffusion extracellular to periplasm
   L-alanyl-L-glutamate [extracellular space] ⇌ L-alanyl-L-glutamate [periplasm]

184. L-alanyl-L-glutamate transport via ABC system, periplasmatic
   L-alanyl-L-glutamate [periplasm] + ATP [cytosol] + H2O [cytosol] → ADP [cytosol] + L-alanyl-L-glutamate [cytosol] + H+ [cytosol] + phosphate [cytosol]

185. L-alanylglycine diffusion extracellular to periplasm
   L-alanylglycine [extracellular space] ⇌ L-alanylglycine [periplasm]

186. L-alanylglycine transport via ABC system, periplasmatic
   L-alanylglycine [periplasm] + ATP [cytosol] + H2O [cytosol] → ADP [cytosol] + L-alanylglycine [cytosol] + H+ [cytosol] + phosphate [cytosol]

187. L-alanyl-L-histidine diffusion extracellular to periplasm
   L-alanyl-L-histidine [extracellular space] ⇌ L-alanyl-L-histidine [periplasm]

188. L-alanyl-L-histidine transport via ABC system, periplasmatic
   L-alanyl-L-histidine [periplasm] + ATP [cytosol] + H2O [cytosol] → ADP [cytosol] + L-alanyl-L-histidine [cytosol] + H+ [cytosol] + phosphate [cytosol]

189. L-alanyl-L-leucine diffusion extracellular to periplasm
   L-alanyl-L-leucine [extracellular space] ⇌ L-alanyl-L-leucine [periplasm]

190. L-alanyl-L-leucine transport via ABC system, periplasmatic
   L-alanyl-L-leucine [periplasm] + ATP [cytosol] + H2O [cytosol] → ADP [cytosol] + L-alanyl-L-leucine [cytosol] + H+ [cytosol] + phosphate [cytosol]

191. L-alanyl-L-threonine diffusion extracellular to periplasm
   L-alanyl-L-threonine [extracellular space] ⇌ L-alanyl-L-threonine [periplasm]

192. L-alanyl-L-threonine transport via ABC system, periplasmatic
   L-alanyl-L-threonine [periplasm] + ATP [cytosol] + H2O [cytosol] → ADP [cytosol] + L-alanyl-L-threonine [cytosol] + H+ [cytosol] + phosphate [cytosol]

193. D-alanine diffusion extracellular to periplasm
   D-alanine [extracellular space] ⇌ D-alanine [periplasm]

194. D-Alanine Transport via Proton Symport, periplasmatic
   D-alanine [periplasm] + H+ [periplasm] ⇌ D-alanine [cytosol] + H+ [cytosol]

195. L-alanine diffusion extracellular to periplasm
   L-alanine [extracellular space] ⇌ L-alanine [periplasm]

196. Transport of Alanine via Pat4, periplasmatic
   L-alanine [periplasm] ⇌ L-alanine [cytosol]

197. L-alanine transport in via proton symport, periplasmatic
   L-alanine [periplasm] + H+ [periplasm] → L-alanine [cytosol] + H+ [cytosol]

198. Allantoin diffusion extracellular to periplasm
   Allantoin [extracellular space] ⇌ Allantoin [periplasm]

199. Allatoin transport in via proton symport, periplasmatic
   Allantoin [periplasm] + H+ [periplasm] ⇌ Allantoin [cytosol] + H+ [cytosol]

200. 4-Hydroxyalprazolam Glucuronide diffusion extracellular to periplasm
   4-Hydroxyalprazolam Glucuronide [extracellular space] ⇌ 4-Hydroxyalprazolam Glucuronide [periplasm]

201. Glucuronate transport in via proton symport 4-Hydroxyalprazolam Glucuronide, periplasmatic
   4-Hydroxyalprazolam Glucuronide [periplasm] + H+ [periplasm] → 4-Hydroxyalprazolam Glucuronide [cytosol] + H+ [cytosol]

202. beta-glucuronidase reaction product export 4-Hydroxyalprazolam, periplasmatic
   4-Hydroxyalprazolam [cytosol] → 4-Hydroxyalprazolam [periplasm]

203. 4-Hydroxyalprazolam diffusion extracellular to periplasm
   4-Hydroxyalprazolam [extracellular space] ⇌ 4-Hydroxyalprazolam [periplasm]

204. Alpha-Hydroxyalprazolam Glucuronide diffusion extracellular to periplasm
   Alpha-Hydroxyalprazolam Glucuronide [extracellular space] ⇌ Alpha-Hydroxyalprazolam Glucuronide [periplasm]

Subsystem: Transport, periplasmatic